One subsystem of AGORA2 Enterococcus faecalis UAA903, a genome-scale metabolic model of Enterococcus faecalis UAA903, version 2.01: 22 reactions and 15 genes.

1. 4-amino-4-deoxychorismate synthase, EC 2.6.1.85
   chorismate + L-glutamine -> 4-amino-4-deoxychorismate + L-glutamate  (cytosol)
   MetaNetX MNXR30623

2. 4-aminobenzoate synthase, EC 4.1.3.38
   4-amino-4-deoxychorismate -> 4-Aminobenzoate + H+ + Pyruvate  (cytosol)
   MetaNetX MNXR467

3. dihydropteroate synthase, EC 2.5.1.15
   2-Amino-4-hydroxy-6-hydroxymethyl-7,8-dihydropteridine + 4-Aminobenzoate -> Dihydropteroate + H2O  (cytosol)
   Genes: SCK_RS16880
   MetaNetX MNXR1587

4. dihydrofolate synthase, EC 6.3.2.12
   ATP + Dihydropteroate + L-glutamate -> ADP + 7,8-Dihydrofolate + H+ + phosphate  (cytosol)
   Genes: 1157372.3.2401_11_19.peg
   MetaNetX MNXR32670

5. dihydrofolate reductase, EC 1.5.1.3
   7,8-Dihydrofolate + NADP+ <-> Folate + NADPH  (cytosol)
   Genes: SCK_RS10775
   MetaNetX MNXR2269

6. Dihydrofolate Reductase, EC 1.5.1.3
   7,8-Dihydrofolate + H+ + NADPH <-> NADP+ + 5,6,7,8-Tetrahydrofolate  (cytosol)
   Genes: 1157372.3.1475_12.peg or 1157372.3.304_12.peg
   Rhea 15012; KEGG R00939; MetaNetX MNXR97401

7. TetrahydrofolateL-glutamate gamma-ligase (ADP-forming), EC 6.3.2.17
   ATP + L-glutamate + 5,6,7,8-Tetrahydrofolate -> ADP + H+ + phosphate + Tetrahydrofolyl-[Glu](2)  (cytosol)
   Genes: 1157372.3.2401_11_19.peg
   MetaNetX MNXR82872

8. Formate-Tetrahydrofolate Ligase, EC 6.3.2.17
   ATP + Formate + 5,6,7,8-Tetrahydrofolate -> 10-Formyltetrahydrofolate + ADP + phosphate  (cytosol)
   Genes: SCK_RS11470
   MetaNetX MNXR2319

9. Folylpolyglutamate Synthetase (10Fthf), EC 6.3.2.17
   10-Formyltetrahydrofolate + ATP + 4 L-glutamate -> 10-formyltetrahydrofolate-[Glu](5) + ADP + 3 H2O + H+ + phosphate  (cytosol)
   Genes: SCK_RS15495 and SCK_RS15495
   MetaNetX MNXR81305

10. Methenyltetrahydrofolate Cyclohydrolase, EC 3.5.4.9
   H2O + 5,10-Methenyltetrahydrofolate <-> 10-Formyltetrahydrofolate + H+  (cytosol)
   Genes: SCK_RS11470 or (SCK_RS07510 and SCK_RS07510)
   Rhea 23703; KEGG R01655; MetaNetX MNXR101748

11. dihydropteroate synthase, EC 2.5.1.15
   2-Amino-4-hydroxy-6-hydroxymethyl-7,8-dihydropteridine diphosphate + 4-Aminobenzoate -> Dihydropteroate + Diphosphate  (cytosol)
   Genes: 1157372.3.2679.peg
   MetaNetX MNXR69004

12. alkaline phosphatase (Dihydroneopterin), EC 3.1.3.1
   7,8-dihydroneopterin 3-triphosphate(4-) + 3 H2O -> Dihydroneopterin + 2 H+ + 3 phosphate  (cytosol)
   Genes: SCK_RS15615
   MetaNetX MNXR603

13. dihydroneopterin aldolase, EC 4.1.2.25
   Dihydroneopterin -> 2-Amino-4-hydroxy-6-hydroxymethyl-7,8-dihydropteridine + glycolaldehyde  (cytosol)
   Genes: 1157372.3.2683_7.peg
   MetaNetX MNXR1567

14. 2-amino-4-hydroxy-6-hydroxymethyldihydropteridine diphosphokinase, EC 2.7.6.3
   2-Amino-4-hydroxy-6-hydroxymethyl-7,8-dihydropteridine + ATP -> 2-Amino-4-hydroxy-6-hydroxymethyl-7,8-dihydropteridine diphosphate + AMP + H+  (cytosol)
   Genes: 1157372.3.2682.peg
   MetaNetX MNXR55638

15. Meso-diaminopimelate D-dehydrogenase, EC 1.4.1.16
   meso-2,6-Diaminoheptanedioate + H2O + NADP+ <-> H+ + L-2-Amino-6-oxopimelate + NADPH + Ammonium  (cytosol)
   Genes: 1157372.3.1402.peg
   MetaNetX MNXR93769

16. 5-Formethyltetrahydrofolate Cyclo-Ligase, EC 6.3.3.2
   5-formyltetrahydrofolate(2-) + ATP -> ADP + 5,10-Methenyltetrahydrofolate + phosphate  (cytosol)
   Genes: SCK_RS15050
   Rhea 10491; KEGG R02301; MetaNetX MNXR99668

17. Methylenetetrahydrofolate Dehydrogenase (NADP), EC 1.5.1.5
   5,10-Methylenetetrahydrofolate + NADP+ <-> 5,10-Methenyltetrahydrofolate + NADPH  (cytosol)
   Genes: SCK_RS07510 and SCK_RS07510
   Rhea 22815; KEGG R01220; MetaNetX MNXR101749

18. methylenetetrahydrofolate reductase NADPH2, EC 1.5.1.20
   5-Methyltetrahydrofolate + NADP+ <-> 2 H+ + 5,10-Methylenetetrahydrofolate + NADPH  (cytosol)
   MetaNetX MNXR3645

19. GTP 7, 8-8, 9-Dihydrolase, EC 3.5.4.16
   GTP + H2O -> Formamidopyrimidine nucleoside triphosphate  (cytosol)
   Genes: SCK_RS16890
   MetaNetX MNXR2834

20. Formamidopyrimidine Nucleoside Triphosphate 7, 8-8, 9-Dihydrolase, EC 3.5.4.16
   Formamidopyrimidine nucleoside triphosphate + H2O -> 2,5-Diaminopyrimidine nucleoside triphosphate + Formate + H+  (cytosol)
   Genes: SCK_RS16890
   MetaNetX MNXR85297

21. GTP 7, 8-8, 9-Dihydrolase, EC 3.5.4.16
   2,5-Diaminopyrimidine nucleoside triphosphate -> 2,5-Diamino-6-(5-triphosphoryl-3,4-trihydroxy-2-oxopentyl)- amino-4-oxopyrimidine  (cytosol)
   Genes: SCK_RS16890
   MetaNetX MNXR74388

22. 2-Amino-4-Hydroxy-6- (Erythro-1, 2, 3-Trihydroxypropyl) Dihydropteridine Triphosphate 7, 8-8, 9-Dihydrolase, EC 3.5.4.16
   7,8-dihydroneopterin 3-triphosphate(4-) + H2O -> 2,5-Diamino-6-(5-triphosphoryl-3,4-trihydroxy-2-oxopentyl)- amino-4-oxopyrimidine  (cytosol)
   Genes: SCK_RS16890
   MetaNetX MNXR74304

Genes: SCK_RS15615, 1157372.3.1402.peg, SCK_RS10775, 1157372.3.1475_12.peg, 1157372.3.304_12.peg, 1157372.3.2401_11_19.peg, 1157372.3.2683_7.peg, SCK_RS16880, 1157372.3.2679.peg, SCK_RS15495, SCK_RS15050, SCK_RS11470, 1157372.3.2682.peg, SCK_RS07510, SCK_RS16890

Subsystem: Folate metabolism